One subsystem of 72361.9 (emmamglass/ProbioticsAndWomensHealth), a genome-scale metabolic model of Bacillus vallismortis: 12 reactions and 18 genes.
The model file names no subsystems; reactions are grouped by the subsystem or pathway that their identifiers have in BiGG, VMH, KEGG or MetaCyc, so a group may be only a fragment of its pathway.
The model names genes by KEGG entries, such as bst:GYO_3018. These are probably homologs, not this organism's own genes.

1. D-Chiro-Inositol:Nad+ Oxidoreductase, EC 1.1.1.18, 1.1.1.369
   (+)-chiro-inositol + NAD <-> (2R,3R,4S,5S,6R)-2,3,4,5,6-pentahydroxycyclohexanone + NADH + H+  (cytosol)
   Genes: bst:GYO_3018 or bsus:Q433_21915 or bht:DIC78_11070 or gka:GK1899 or pws:A7983_12565

2. 2,4,6/3,5-pentahydroxycyclohexanone 2-isomerase, EC 5.3.99.-, 5.3.99.11
   (2R,3R,4S,5S,6R)-2,3,4,5,6-pentahydroxycyclohexanone <-> 2-Inosose  (cytosol)
   Genes: bst:GYO_4375

3. 2,4,6/3,5-Pentahydroxycyclohexanone hydro-lyase, EC 4.2.1.44
   2-Inosose -> DKDI + H2O  (cytosol)
   Genes: bss:BSUW23_19820

4. Scyllo-Inositol:Nad+ Oxidoreductase, EC 1.1.1.-, 1.1.1.370
   scyllo-Inositol + NAD <-> NADH + H+ + 2-Inosose  (cytosol)
   Genes: bsy:I653_05490

5. scyllo-inositol:NADP+ oxidoreductase, EC 1.1.1.-, 1.1.1.371
   NADP + scyllo-Inositol <-> NADPH + H+ + 2-Inosose  (cytosol)
   Genes: bss:BSUW23_16430 or bss:BSUW23_15135

6. 1D-myo-Inositol 1-phosphate phosphohydrolase, EC 3.1.3.25
   Inositol 1-phosphate + H2O -> Phosphate + L-Inositol  (cytosol)
   Genes: bsr:I33_1649 or bst:GYO_0347 or eat:EAT1b_2794

7. 1D-myo-Inositol 4-phosphate phosphohydrolase, EC 3.1.3.25
   Inositol 4-phosphate + H2O -> Phosphate + L-Inositol  (cytosol)
   Genes: bsr:I33_1649 or bst:GYO_0347 or eat:EAT1b_2794

8. 3D-(3,5/4)-Trihydroxycyclohexane-1,2-Dione Acylhydrolase (Decyclizing), EC 3.7.1.-, 3.7.1.22
   5-Deoxy glucuronic acid + H+ -> H2O + DKDI  (cytosol)
   Genes: bss:BSUW23_19825

9. ATP:5-dehydro-2-deoxy-D-gluconate 6-phosphotransferase, EC 2.7.1.92
   5-Dehydro-2-deoxy-D-gluconate + ATP <-> ADP + H+ + DKHP  (cytosol)
   Genes: bst:GYO_4381

10. 2-Deoxy-5-Keto-D-Gluconic Acid 6-Phosphate Dihydroxyacetone Phosphate-Lyase, EC 4.1.2.29
   DKHP <-> 3-Oxopropanoate + Glycerone-phosphate  (cytosol)
   Genes: bgy:BGLY_4627

11. 5-Deoxy-Glucuranate Isomerase, EC 5.3.1.-
   5-Deoxy glucuronic acid <-> DKH  (cytosol)
   Genes: bst:GYO_4382

12. Myo-Inositol-Hexaphosphate 3-Phosphohydrolase, EC 3.1.3.62, 3.1.3.8
   Phytate + H2O <-> Inositol 1,2,4,5,6-pentakisphosphate + Phosphate  (cytosol)
   Genes: bst:GYO_2389

Genes: bgy:BGLY_4627, bst:GYO_3018, bsus:Q433_21915, bht:DIC78_11070, gka:GK1899, pws:A7983_12565, bss:BSUW23_19820, bsr:I33_1649, bst:GYO_0347, eat:EAT1b_2794, bst:GYO_4375, bss:BSUW23_19825, bst:GYO_4381, bsy:I653_05490, bst:GYO_4382, bss:BSUW23_16430, bss:BSUW23_15135, bst:GYO_2389

Subsystem: Inositol phosphate metabolism